One subsystem of No description (dengxiao01/model_contorl), a genome-scale metabolic model of Archaeoglobus fulgidus DSM 4304: 4 reactions and 5 genes.
The model file names no subsystems; reactions are grouped by the subsystem or pathway that their identifiers have in BiGG, VMH, KEGG or MetaCyc, so a group may be only a fragment of its pathway.

1. mnxr103156, EC 5.3.1.24
   1-(2-carboxyphenylamino)-1-deoxy-D-ribulose 5-phosphate <=> N-(5-phospho-beta-D-ribosyl)anthranilate  (generic compartment 1)
   Genes: trpF;AF_1601

2. mnxr103226, EC 2.5.1.19
   3-phosphoshikimate + phosphoenolpyruvate <=> 5-O-(1-carboxyvinyl)-3-phosphoshikimate + phosphate  (generic compartment 1)
   Genes: aroA;AF_1497

3. mnxr112101, EC 2.2.1.-, 2.2.1.10, 4.1.2.-
   1-deoxy-D-threo-hexo-2,5-diulose 6-phosphate + L-aspartate 4-semialdehyde <=> 2-amino-2,3,7-trideoxy-D-lyxo-hept-6-ulosonate + 2,3-dioxopropyl phosphate  (generic compartment 1)
   Genes: aroA';AF_0230 or AF_RS00530

4. mnxr112102, EC 1.4.1.-, 1.4.1.24
   NADH + H(+) + NH4(+) + 3-dehydroquinate <=> 2-amino-2,3,7-trideoxy-D-lyxo-hept-6-ulosonate + NAD(+) + H2O  (generic compartment 1)
   Genes: aroB';AF_0229

Genes: trpF;AF_1601, aroA;AF_1497, aroA';AF_0230, AF_RS00530, aroB';AF_0229

Subsystem: Phenylalanine, tyrosine and tryptophan biosynthesis